One subsystem of output_orthofinder_from_LF82 (PaulineGHG/aucomana), a genome-scale metabolic model of an organism or community that the file does not name: 4 reactions and 4 genes.

1. glycerol-3-phosphate dehydrogenase [Nad(P)+]
   glycerone phosphate + NAD(P)H + H+ -> sn-glycerol 3-phosphate + NAD(P)+  (cytosol)
   Genes: UTI89_C4149

2. glycerol-3-phosphate acyltransferase
   an acyl-[acyl-carrier protein] + sn-glycerol 3-phosphate -> a 1-acyl-sn-glycerol 3-phosphate + a soluble [acyl-carrier protein]  (cytosol)
   Genes: UTI89_C4611

3. 1-acyl-sn-glycerol-3-phosphate acyltransferase
   an acyl-[acyl-carrier protein] + a 1-acyl-sn-glycerol 3-phosphate -> a 1,2-diacyl-sn-glycerol 3-phosphate + a soluble [acyl-carrier protein]  (cytosol)
   Genes: UTI89_C3444

4. Phosphatidate cytidylyltransferase
   H+ + CTP + a 1,2-diacyl-sn-glycerol 3-phosphate -> a CDP-diacylglycerol + diphosphate  (cytosol)
   Genes: UTI89_C0190

Genes: UTI89_C3444, UTI89_C0190, UTI89_C4149, UTI89_C4611

Subsystem: CDP-diacylglycerol biosynthesis II